# De Novo Triacylglycerol Biosynthesis TG(20:2(11Z,14Z)/22:0/22:2(13Z,16Z)) (SMP0091822, PW092843)

Organism: Rattus norvegicus
Category: Metabolic

## Summary
A triglyceride (TG, triacylglycerol, TAG, or triacylglyceride) is an ester derived from glycerol and three fatty acids. Triglycerides are the main constituents of body fat in humans and other animals, as well as vegetable fat. They are also present in the blood to enable the bidirectional transference of adipose fat and blood glucose from the liver, and are a major component of human skin oils (Wikipedia). De novo biosynthesis of triglycerides is also known as the phosphatidic acid pathway, and it is mainly associated with the liver and adipose tissue. All membrane-localized enzymes are coloured dark green in the image. First, dihydroxyacetone phosphate (or glycerone phosphate) from glycolysis is used by the cytosolic enzyme glycerol-3-phosphate dehydrogenase [NAD(+)] to synthesize sn-glycerol 3-phosphate. Second, the mitochondrial outer membrane enzyme glycerol-3-phosphate acyltransferase esterifies an acyl-group to the sn-1 position of sn-glycerol 3-phosphate to form 1-acyl-sn-glycerol 3-phosphate (lysophosphatidic acid or LPA). The next three steps are localized to the endoplasmic reticulum membrane. The enzyme 1-acyl-sn-glycerol-3-phosphate acyltransferase converts LPA into phosphatidic acid (1,2-diacyl-sn-glycerol 3-phosphate) by esterifying an acyl-group to the sn-2 position of the glycerol backbone. Next, magnesium-dependent phosphatidate phosphatase catalyzes the conversion of phosphatidic acid into diacylglycerol. Last, the enzyme diacylglycerol O-acyltransferase synthesizes triacylglycerol from diacylglycerol and a fatty acyl-CoA.

## Reactions and transport
1. NADH + Dihydroxyacetone phosphate + Hydrogen Ion => NAD + Glycerol 3-phosphate; enzyme: Glycerol-3-phosphate dehydrogenase [NAD(+)], cytoplasmic (Gpd1l)
2. Eicosadienoyl-CoA + Glycerol 3-phosphate => Coenzyme A + LPA(20:2(11Z,14Z)/0:0); enzyme: Glycerol-3-phosphate acyltransferase 2, mitochondrial (Gpat2)
3. Transport: LPA(20:2(11Z,14Z)/0:0) [Mitochondrial Outer Membrane] => LPA(20:2(11Z,14Z)/0:0) [Endoplasmic Reticulum Membrane]
4. Docosanoyl-CoA + LPA(20:2(11Z,14Z)/0:0) => Coenzyme A + PA(20:2(11Z,14Z)/22:0); enzyme: 1-acylglycerol-3-phosphate O-acyltransferase 1
5. Water + PA(20:2(11Z,14Z)/22:0) => DG(20:2(11Z,14Z)/22:0/0:0) + Phosphate; enzyme: Lipin 2
6. DG(20:2(11Z,14Z)/22:0/0:0) + Docosadienoyl-CoA => Coenzyme A + TG(20:2(11Z,14Z)/22:0/22:2(13Z,16Z)); enzyme: Diacylglycerol O-acyltransferase (Dgat1)

## Linked pathways
Glycolysis via Dihydroxyacetone phosphate

## Proteins
Glycerol-3-phosphate dehydrogenase [NAD(+)] (Gpd1l, D3ZAP9); Glycerol-3-phosphate acyltransferase 2, mitochondrial (Gpat2, D3ZI76); 1-acylglycerol-3-phosphate O-acyltransferase 1; Lipin 2; Diacylglycerol O-acyltransferase 1 (Dgat1, Q9ERM3)

## Metabolites
Coenzyme A; DG(20:2(11Z,14Z)/22:0/0:0); Dihydroxyacetone phosphate; Docosadienoyl-CoA; Docosanoyl-CoA; Eicosadienoyl-CoA; Glycerol 3-phosphate; Hydrogen Ion; LPA(20:2(11Z,14Z)/0:0); NAD; NADH; PA(20:2(11Z,14Z)/22:0); Phosphate; TG(20:2(11Z,14Z)/22:0/22:2(13Z,16Z)); Water